AGORA2 Lactobacillus amylovorus GRL 1112: Fructose and mannose metabolism
Organism: Lactobacillus amylovorus GRL 1112
15 reactions and 12 genes.
Reactions are grouped by the subsystem they have in other AGORA2 strains.

- ATP + L-fucose → ADP + L-Fucose 1-phosphate + H+ in the cytoplasm. Fucokinase (EC 2.7.1.52), encoded by g.3001.peg.1599.
- ATP + D-Mannose → ADP + H+ + D-Mannose 6-phosphate in the cytoplasm. Hexokinase (D-Mannose:ATP) (EC 2.7.1.1, 2.7.1.7), no gene assigned.
- D-Mannose 6-phosphate ⇌ D-Fructose 6-phosphate in the cytoplasm. Mannose-6-Phosphate Isomerase (EC 5.3.1.8), encoded by g.3001.peg.1583.
- D-Fructose 6-phosphate + phosphate → Acetyl phosphate + D-Erythrose 4-phosphate + H2O in the cytoplasm. D-Fructose-6-phosphate D-erythrose-4-phosphate-lyase (EC 4.1.2.22), encoded by g.3001.peg.1440.
- D-Mannitol 1-phosphate + NAD+ ⇌ D-Fructose 6-phosphate + H+ + NADH in the cytoplasm. mannitol-1-phosphate 5-dehydrogenase (EC 1.1.1.17), encoded by g.3001.peg.1535 or g.3001.peg.1535.
- D-Fructose 6-phosphate + UTP → D-Fructose 1,6-bisphosphate + H+ + UDP in the cytoplasm. UTP:D-Fructose-6-Phosphate 1-Phosphotransferase, encoded by g.3001.peg.1232 or g.3001.peg.1084.
- GDP + H+ + D-Mannose 1-phosphate → GDP-alpha-D-mannose(2-) + phosphate in the cytoplasm. Mannose-1-Phosphate Guanylyltransferase (GDP) (EC 2.7.7.22), no gene assigned.
- H2O + mannotriose (beta-1,4) ⇌ D-Galactose + Melibiose in the cytoplasm. Alpha-galactosidase (EC 3.2.1.22), encoded by g.3001.peg.622.
- D-Mannose 1-phosphate → D-Mannose 6-phosphate in the cytoplasm. Phosphomannomutase, irreversible, encoded by g.3001.peg.1085.
- L-Rhamnulose 1-phosphate ⇌ Dihydroxyacetone phosphate + (S)-lactaldehyde in the cytoplasm. Rhamnulose-1-phosphate aldolase (EC 4.1.2.19), encoded by g.3001.peg.1440.
- D-Fructose 1-phosphate ⇌ Dihydroxyacetone phosphate + D-Glyceraldehyde in the cytoplasm. D-Fructose 1-Phosphate D-Glyceraldehyde-3-Phosphate-Lyase (EC 4.1.2.13), encoded by g.3001.peg.251.
- ATP + D-Glyceraldehyde → ADP + Glyceraldehyde 3-phosphate + H+ in the cytoplasm. Triokinase (EC 2.7.1.28), encoded by g.3001.peg.1901.
- D-glucose ⇌ D-Fructose in the cytoplasm. xylose isomerase (EC 5.3.1.5), encoded by g.3001.peg.1544.
- ATP + D-Fructose → ADP + D-Fructose 6-phosphate + H+ in the cytoplasm. Hexokinase (D-Fructose:ATP) (EC 2.7.1.1, 2.7.1.4), no gene assigned.
- ATP + D-Fructose → ADP + D-Fructose 1-phosphate + H+ in the cytoplasm. Ketohexokinase (EC 2.7.1.3), encoded by g.3001.peg.776.

Genes: g.3001.peg.1440, g.3001.peg.251, g.3001.peg.1599, g.3001.peg.776, g.3001.peg.1535, g.3001.peg.1583, g.3001.peg.622, g.3001.peg.1085, g.3001.peg.1901, g.3001.peg.1544, g.3001.peg.1232, g.3001.peg.1084